AGORA2 Campylobacter jejuni subsp jejuni 55037: Tetrahydrobiopterin metabolism
Organism: Campylobacter jejuni subsp jejuni 55037
3 reactions and 3 genes.

1. 6, 7-Dihydropteridine Reductase, EC 1.5.1.34
   6,7-dihydrobiopterin + H+ + NADH => NAD+ + 5,6,7,8-tetrahydrobiopterin  (cytosol)
   Genes: CJE12_RS02095 or CJE12_RS02100
   MetaNetX MNXR97436

2. GTP Cyclohydrolase I, EC 3.5.4.16
   GTP + H2O => 7,8-dihydroneopterin 3-triphosphate(4-) + Formate + H+  (cytosol)
   Genes: 889218.3.675_1.peg
   Rhea 17476; KEGG R00424; MetaNetX MNXR100453

3. NADPH:6, 7-Dihydropteridine Oxidoreductase Ec:1.5.1.34
   6,7-dihydrobiopterin + H+ + NADPH => NADP+ + 5,6,7,8-tetrahydrobiopterin  (cytosol)
   Genes: CJE12_RS02095 or CJE12_RS02100
   MetaNetX MNXR105334

Genes: CJE12_RS02095, CJE12_RS02100, 889218.3.675_1.peg